Vitamin B6 metabolism in Veillonella montpellierensis DSM 17217
Subsystem of AGORA2 Veillonella montpellierensis DSM 17217, a genome-scale metabolic model of Veillonella montpellierensis DSM 17217, version 2.01. It holds 6 reactions and 5 genes.

- Water + O-Phospho-4-hydroxy-L-threonine => 4-Hydroxy-L-threonine + hydrogenphosphate in the cytosol. 4-Hydroxy-L-threonine synthase (EC 4.2.3.1), encoded by K357_RS0101710.
- D-Erythrose 4-phosphate + Water + Nicotinamide adenine dinucleotide <=> 4-Phospho-D-erythronate + 2 proton + Nicotinamide adenine dinucleotide - reduced in the cytosol. Erythrose 4-phosphate dehydrogenase (EC 1.2.1.72), encoded by K357_RS0102515.
- Glyceraldehyde 3-phosphate + L-glutamine + D-ribulose 5-phosphate(2-) => L-glutamate + 3 Water + proton + hydrogenphosphate + Pyridoxal 5-phosphate in the cytosol. Pyridoxine biosynthesis glutamine amidotransferase (EC 2.4.2.-), encoded by K357_RS0103930 or K357_RS0103925.
- ATP + Pyridoxamine => ADP + proton + Pyridoxamine 5-phosphate in the cytosol. Pyridoxamine Kinase (EC 2.7.1.35), encoded by K357_RS0102030.
- ATP + Pyridoxal => ADP + proton + Pyridoxal 5-phosphate in the cytosol. Pyridoxal Kinase (EC 2.7.1.35), encoded by K357_RS0102030.
- ATP + Pyridoxine => ADP + proton + Pyridoxine 5-phosphate in the cytosol. Pyridoxine Kinase (EC 2.7.1.35), encoded by K357_RS0102030.

Genes: K357_RS0101710, K357_RS0102515, K357_RS0103930, K357_RS0103925, K357_RS0102030